One subsystem of Path2Models BMID000000141847, a genome-scale metabolic model of Listeria monocytogenes serotype 4b (strain CLIP80459): 75 reactions and 62 genes.
The model assigns no subsystems; reactions are grouped by the KEGG pathway of their KEGG reaction, so a group may be only a fragment of its pathway. Arrows are two-way because the pipeline did not curate directions.

1. ATP:UMP phosphotransferase, EC 2.7.4.14, 2.7.4.22, 2.7.4.25, 2.7.4.4
   UDP + ADP ⇌ ATP + UMP(2-)  (intracellular)
   Genes: Lm4b_01321 or Lm4b_01956 or MetaCyc_GJF9_1966_MONOMER

2. UMP:diphosphate phospho-alpha-D-ribosyltransferase, EC 2.4.2.9
   uracil + 5-phosphoribosyl diphosphate ⇌ diphosphate(3-) + UMP(2-)  (intracellular)
   Genes: Lm4b_01856 or Lm4b_02507 or MetaCyc_GJF9_3721_MONOMER

3. Orotidine-5'-phosphate:diphosphate phospho-alpha-D-ribosyl-transferase, EC 2.4.2.10
   orotate + 5-phosphoribosyl diphosphate ⇌ diphosphate(3-) + orotidine 5'-phosphate(3-)  (intracellular)
   Genes: Lm4b_01847

4. orotidine-5'-phosphate carboxy-lyase (UMP-forming), EC 4.1.1.23
   H(+) + orotidine 5'-phosphate(3-) ⇌ CO(2) + UMP(2-)  (intracellular)
   Genes: Lm4b_01848 or MetaCyc_GJF9_2748_MONOMER

5. ATP:uridine 5'-phosphotransferase, EC 2.7.1.48
   H(+) + ADP + UMP(2-) ⇌ uridine + ATP  (intracellular)
   Genes: Lm4b_01507 or MetaCyc_GJF9_2230_MONOMER

6. UTP:uridine 5'-phosphotransferase, EC 2.7.1.48
   2 H(+) + UDP + UMP(2-) ⇌ UTP (3-) + uridine  (intracellular)
   Genes: Lm4b_01507

7. GTP:uridine 5'-phosphotransferase, EC 2.7.1.48
   H(+) + uridine + GTP ⇌ H(+) + GDP(2-) + UMP(2-)  (intracellular)
   Genes: Lm4b_01507 or MetaCyc_GJF9_2230_MONOMER

8. GTP:cytidine 5'-phosphotransferase, EC 2.7.1.-, 2.7.1.48
   H(+) + cytidine + GTP ⇌ H(+) + GDP(2-) + CMP  (intracellular)
   Genes: Lm4b_01507

9. ITP:uridine 5'-phosphotransferase, EC 2.7.1.48
   2 H(+) + UMP(2-) + IDP ⇌ uridine + ITP(3-)  (intracellular)
   Genes: Lm4b_01507

10. ITP:cytidine 5'-phosphotransferase, EC 2.7.1.48
   2 H(+) + CMP + IDP ⇌ cytidine + ITP(3-)  (intracellular)
   Genes: Lm4b_01507

11. ATP:cytidine 5'-phosphotransferase, EC 2.7.1.-, 2.7.1.48, 2.7.1.76
   H(+) + CMP + ADP ⇌ ATP + cytidine  (intracellular)
   Genes: Lm4b_01507

12. UTP:cytidine 5'-phosphotransferase, EC 2.7.1.48
   2 H(+) + UDP + CMP ⇌ UTP (3-) + cytidine  (intracellular)
   Genes: Lm4b_01507

13. dATP:cytidine 5'-phosphotransferase, EC 2.7.1.48
   H(+) + CMP + dADP ⇌ dATP + cytidine  (intracellular)
   Genes: Lm4b_01507

14. dGTP:cytidine 5'-phosphotransferase, EC 2.7.1.48
   2 H(+) + CMP + dGDP ⇌ cytidine + dGTP(3-)  (intracellular)
   Genes: Lm4b_01507

15. dTTP:cytidine 5'-phosphotransferase, EC 2.7.1.48
   2 H(+) + dTDP + CMP ⇌ cytidine + dTTP(3-)  (intracellular)
   Genes: Lm4b_01507

16. dCTP:cytidine 5'-phosphotransferase, EC 2.7.1.48
   2 H(+) + CMP + dCDP ⇌ cytidine + dCTP(3-)  (intracellular)
   Genes: Lm4b_01507

17. dUTP:cytidine 5'-phosphotransferase, EC 2.7.1.48
   2 H(+) + CMP + dUDP ⇌ cytidine + dUTP(3-)  (intracellular)
   Genes: Lm4b_01507

18. Cytidine-5'-monophosphate phosphohydrolase, EC 3.1.3.1, 3.1.3.2, 3.1.3.5
   H2O + CMP ⇌ cytidine + phosphate  (intracellular)
   Genes: Lm4b_00134

19. Cytidine aminohydrolase, EC 3.5.4.5
   H(+) + H2O + cytidine ⇌ NH4(+) + uridine  (intracellular)
   Genes: Lm4b_01473 or MetaCyc_GJF9_2184_MONOMER

20. UTP:ammonia ligase (ADP-forming), EC 6.3.4.2
   2 H(+) + CTP(3-) + ADP + phosphate ⇌ UTP (3-) + NH4(+) + ATP  (intracellular)
   Genes: Lm4b_02527

21. dCMP aminohydrolase, EC 3.5.4.12, 3.5.4.14
   H(+) + H2O + dCMP(2-) ⇌ NH4(+) + dUMP  (intracellular)
   Genes: Lm4b_01493

22. dUTP nucleotidohydrolase, EC 3.6.1.19, 3.6.1.23
   H2O + dUTP(3-) ⇌ H(+) + diphosphate(3-) + dUMP  (intracellular)
   Genes: Lm4b_01705 or Lm4b_01244

23. ATP:dUMP phosphotransferase, EC 2.7.4.14, 2.7.4.22, 2.7.4.25, 2.7.4.4, 2.7.4.9, 2.7.4.-
   dUDP + ADP ⇌ dUMP + ATP  (intracellular)
   Genes: Lm4b_02666

24. ATP:deoxyuridine 5'-phosphotransferase, EC 2.7.1.21, 2.7.1.76
   H(+) + dUMP + ADP ⇌ ATP + 2'-deoxyuridine  (intracellular)
   Genes: Lm4b_02513 or MetaCyc_GJF9_3730_MONOMER

25. Deoxycytidine aminohydrolase, EC 3.5.4.14, 3.5.4.5
   H(+) + H2O + 2'-deoxycytidine ⇌ NH4(+) + 2'-deoxyuridine  (intracellular)
   Genes: Lm4b_01473

26. deoxyuridine:orthophosphate 2-deoxy-D-ribosyltransferase, EC 2.4.2.1, 2.4.2.2, 2.4.2.23, 2.4.2.4
   2'-deoxyuridine + phosphate ⇌ uracil + 2-deoxy-alpha-D-ribose 1-phosphate(2-)  (intracellular)
   Genes: Lm4b_01872 or Lm4b_01972

27. thymidine:phosphate deoxy-alpha-D-ribosyltransferase, EC 2.4.2.2, 2.4.2.4
   thymidine + phosphate ⇌ thymine + 2-deoxy-alpha-D-ribose 1-phosphate(2-)  (intracellular)

28. uracil hydro-lyase (adding D-ribose 5-phosphate;pseudouridine-5'-phosphate-forming), EC 3.2.-.-, 4.2.1.70
   H2O + pseudouridine 5'-phosphate(2-) ⇌ uracil + D-ribose 5-phosphate  (intracellular)
   Genes: Lm4b_02304

29. Cytosine aminohydrolase, EC 3.5.4.1
   H(+) + H2O + cytosine ⇌ NH4(+) + uracil  (intracellular)

30. dCTP aminohydrolase, EC 3.5.4.13, 3.5.4.14
   H(+) + H2O + dCTP(3-) ⇌ NH4(+) + dUTP(3-)  (intracellular)

31. dUTP:uridine 5'-phosphotransferase, EC 2.7.1.48
   2 H(+) + dUDP + UMP(2-) ⇌ uridine + dUTP(3-)  (intracellular)
   Genes: Lm4b_01507

32. 2'-Deoxyuridine 5'-triphosphate:oxydized-thioredoxin 2'-oxidoreductase, EC 1.17.4.2
   thioredoxin disulfide + H2O + dUTP(3-) ⇌ UTP (3-) + thioredoxin  (intracellular)
   Genes: Lm4b_00307

33. 2'-Deoxyuridine 5'-diphosphate:oxidized-thioredoxin 2'-oxidoreductase, EC 1.17.4.1
   thioredoxin + UDP ⇌ thioredoxin disulfide + H2O + dUDP  (intracellular)
   Genes: Lm4b_02179 or Lm4b_02180

34. ATP:dUDP phosphotransferase, EC 2.7.4.6
   H(+) + ATP + dUDP ⇌ dUTP(3-) + ADP  (intracellular)
   Genes: Lm4b_01946

35. NADPH:oxidized-thioredoxin oxidoreductase, EC 1.6.4.5, 1.8.1.9
   H(+) + thioredoxin disulfide + NADPH ⇌ thioredoxin + NADP(+)  (intracellular)
   Genes: Lm4b_01980 or Lm4b_02363 or Lm4b_02447

36. 2'-Deoxyuridine 5'-triphosphate:oxydized-thioredoxin 2'-oxidoreductase, EC 1.17.4.2
   thioredoxin + CTP(3-) ⇌ thioredoxin disulfide + H2O + dCTP(3-)  (intracellular)
   Genes: Lm4b_00307

37. dCTP:uridine 5'-phosphotransferase, EC 2.7.1.48
   2 H(+) + dCDP + UMP(2-) ⇌ uridine + dCTP(3-)  (intracellular)
   Genes: Lm4b_01507

38. ATP:dCDP phosphotransferase, EC 2.7.4.6
   H(+) + ATP + dCDP ⇌ dCTP(3-) + ADP  (intracellular)
   Genes: Lm4b_01946

39. Deoxycytidine triphosphate:DNA deoxynucleotidyltransferase (DNA-directed), EC 2.7.7.7
   diphosphate(3-) + DNA ⇌ dCTP(3-) + DNA  (intracellular)
   Genes: Lm4b_00002 or Lm4b_00163 or Lm4b_01328 or Lm4b_01491 or Lm4b_01576 or Lm4b_01585 or Lm4b_02678

40. deoxythymidine triphosphate:DNA deoxynucleotidyltransferase (DNA-directed), EC 2.7.7.7
   diphosphate(3-) + DNA ⇌ dTTP(3-) + DNA  (intracellular)
   Genes: Lm4b_00002 or Lm4b_00163 or Lm4b_01328 or Lm4b_01491 or Lm4b_01576 or Lm4b_01585 or Lm4b_02678

41. dTTP:uridine 5'-phosphotransferase, EC 2.7.1.48
   2 H(+) + dTDP + UMP(2-) ⇌ uridine + dTTP(3-)  (intracellular)
   Genes: Lm4b_01507

42. ATP:dTDP phosphotransferase, EC 2.7.4.6
   H(+) + dTDP + ATP ⇌ dTTP(3-) + ADP  (intracellular)
   Genes: Lm4b_01946

43. dATP:uridine 5'-phosphotransferase, EC 2.7.1.48
   H(+) + dADP + UMP(2-) ⇌ dATP + uridine  (intracellular)
   Genes: Lm4b_01507

44. dGTP:uridine 5'-phosphotransferase, EC 2.7.1.48
   2 H(+) + dGDP + UMP(2-) ⇌ uridine + dGTP(3-)  (intracellular)
   Genes: Lm4b_01507

45. Uridine 5'-monophosphate phosphohydrolase, EC 3.1.3.1, 3.1.3.2, 3.1.3.25, 3.1.3.31, 3.1.3.5, 3.1.4.16
   H2O + UMP(2-) ⇌ uridine + phosphate  (intracellular)
   Genes: Lm4b_00134

46. Uridine:phosphate alpha-D-ribosyltransferase, EC 2.4.2.2, 2.4.2.3
   uridine + phosphate ⇌ uracil + alpha-D-ribose 1-phosphate(2-)  (intracellular)

47. Cytidine:orthophosphate alpha-D-ribosyltransferase, EC 2.4.2.2
   cytidine + phosphate ⇌ alpha-D-ribose 1-phosphate(2-) + cytosine  (intracellular)
   Genes: Lm4b_02005

48. Cytidine ribohydrolase, EC 3.2.2.1, 3.2.2.3, 3.2.2.8
   H2O + cytidine ⇌ beta-D-ribose + cytosine  (intracellular)
   Genes: Lm4b_02005

49. 2'-Deoxycytidine diphosphate:oxidized-thioredoxin 2'-oxidoreductase, EC 1.17.4.1
   thioredoxin + CDP ⇌ thioredoxin disulfide + H2O + dCDP  (intracellular)
   Genes: Lm4b_02179 or Lm4b_02180 or MetaCyc_GJF9_3223_MONOMER or MetaCyc_GJF9_3224_MONOMER

50. ATP:dCMP phosphotransferase, EC 2.7.4.14, 2.7.4.25, 2.7.4.-
   dCDP + ADP ⇌ dCMP(2-) + ATP  (intracellular)
   Genes: Lm4b_01956

51. 2'-Deoxycytidine 5'-monophosphate phosphohydrolase, EC 3.1.3.-, 3.1.3.5
   H2O + dCMP(2-) ⇌ 2'-deoxycytidine + phosphate  (intracellular)
   Genes: Lm4b_00134

52. dCDP nucleotidohydrolase, EC 3.6.1.12, 3.6.1.15, 3.6.1.19, 3.6.1.6, 3.6.1.9
   H2O + dCDP ⇌ H(+) + dCMP(2-) + phosphate  (intracellular)
   Genes: Lm4b_01956

53. UTP:RNA uridylyltransferase, EC 2.7.7.48, 2.7.7.52, 2.7.7.6
   diphosphate(3-) + A 3'-phosphopolynucleotide ⇌ UTP (3-) + A 3'-phosphopolynucleotide  (intracellular)
   Genes: Lm4b_00281 or Lm4b_00282 or Lm4b_01842b or Lm4b_02528 or Lm4b_02573

54. polyribonucleotide:phosphate uridylyltransferase, EC 2.7.7.8
   UDP + A 3'-phosphopolynucleotide ⇌ A 3'-phosphopolynucleotide + phosphate  (intracellular)
   Genes: Lm4b_01339

55. CTP:RNA cytidylyltransferase (DNA-directed), EC 2.7.7.48, 2.7.7.6
   A 3'-phosphopolynucleotide + CTP(3-) ⇌ diphosphate(3-) + A 3'-phosphopolynucleotide  (intracellular)
   Genes: Lm4b_00281 or Lm4b_00282 or Lm4b_01842b or Lm4b_02528 or Lm4b_02573

56. polyribonucleotide:phosphate cytidylyltransferase, EC 2.7.7.8
   CDP + A 3'-phosphopolynucleotide ⇌ A 3'-phosphopolynucleotide + phosphate  (intracellular)
   Genes: Lm4b_01339

57. Uridine triphosphate pyrophosphohydrolase, EC 3.1.3.31, 3.1.4.1, 3.6.1.19, 3.6.1.23, 3.6.1.8, 3.6.1.9
   H(+) + diphosphate(3-) + UMP(2-) ⇌ UTP (3-) + H2O  (intracellular)
   Genes: Lm4b_01244

58. ATP:UDP phosphotransferase, EC 2.7.4.6
   H(+) + UDP + ATP ⇌ UTP (3-) + ADP  (intracellular)
   Genes: Lm4b_01946

59. UTP:L-glutamine amido-ligase (ADP-forming), EC 6.3.4.2
   2 H(+) + CTP(3-) + ADP + L-glutamate + phosphate ⇌ UTP (3-) + H2O + ATP + L-glutamine zwitterion  (intracellular)
   Genes: Lm4b_02527

60. hydrogen-carbonate:L-glutamine amido-ligase (ADP-forming, carbamate-phosphorylating), EC 6.3.5.5
   H2O + 2 ATP + L-glutamine zwitterion + bicarbonate ⇌ 2 H(+) + carbamoyl phosphate(2-) + 2 ADP + L-glutamate + phosphate  (intracellular)
   Genes: Lm4b_01851 or Lm4b_01852 or MetaCyc_GJF9_2751_MONOMER or MetaCyc_GJF9_2752_MONOMER

61. carbamoyl-phosphate:L-aspartate carbamoyltransferase, EC 2.1.3.2
   H(+) + N-carbamoyl-L-aspartate(2-) + phosphate ⇌ carbamoyl phosphate(2-) + L-aspartate(1-)  (intracellular)
   Genes: Lm4b_01854 or MetaCyc_GJF9_2754_MONOMER

62. UTP phosphohydrolase, EC 3.1.3.31, 3.1.3.8, 3.6.1.15, 3.6.1.28, 3.6.1.3, 3.6.1.39, 3.6.1.5, 3.6.1.6, 3.6.1.9, 3.6.3.44, 3.6.4.1, 3.6.4.12, 3.6.4.13, 3.6.4.2, 3.6.4.8, 3.6.4.9
   H(+) + H(+) + UDP + phosphate ⇌ UTP (3-) + H2O  (intracellular)
   Genes: MetaCyc_GJF9_1847_MONOMER

63. 5,10-Methylenetetrahydrofolate:dUMP C-methyltransferase, EC 2.1.1.45
   (6R)-5,10-methylenetetrahydrofolate + dUMP ⇌ dTMP + dihydrofolate(2-)  (intracellular)
   Genes: Lm4b_01891 or MetaCyc_GJF9_2806_MONOMER

64. ATP:dTMP phosphotransferase, EC 2.7.4.12, 2.7.4.9
   dTDP + ADP ⇌ dTMP + ATP  (intracellular)
   Genes: Lm4b_02666 or MetaCyc_GJF9_3943_MONOMER

65. Thymidylate 5'-phosphohydrolase, EC 3.1.3.35, 3.1.3.5
   H2O + dTMP ⇌ thymidine + phosphate  (intracellular)
   Genes: Lm4b_00134

66. ATP:thymidine 5'-phosphotransferase, EC 2.7.1.21
   H(+) + dTMP + ADP ⇌ ATP + thymidine  (intracellular)
   Genes: Lm4b_02513 or MetaCyc_GJF9_3730_MONOMER

67. UDP phosphohydrolase, EC 3.1.3.31, 3.6.1.15, 3.6.1.22, 3.6.1.42, 3.6.1.5, 3.6.1.6, 3.6.1.9, 3.6.4.9
   UDP + H2O ⇌ H(+) + UMP(2-) + phosphate  (intracellular)

68. (S)-dihydroorotate:fumarate oxidoreductase, EC 1.3.98.1
   orotate + succinate(2-) ⇌ (S)-dihydroorotate + fumarate(2-)  (intracellular)
   Genes: Lm4b_01849

69. (S)-dihydroorotate amidohydrolase, EC 3.5.2.3
   H2O + (S)-dihydroorotate ⇌ H(+) + N-carbamoyl-L-aspartate(2-)  (intracellular)
   Genes: Lm4b_01853 or MetaCyc_GJF9_2753_MONOMER

70. (S)-dihydroorotate:quinone oxidoreductase, EC 1.3.5.2
   orotate + a quinol ⇌ a quinone + (S)-dihydroorotate  (intracellular)
   Genes: Lm4b_01849

71. (S)-dihydroorotate:NAD+ oxidoreductase, EC 1.3.1.14, 1.3.3.2, 1.3.99.11
   H(+) + NADH(2-) + orotate ⇌ (S)-dihydroorotate + NAD(+)  (intracellular)
   Genes: Lm4b_01849 or MetaCyc_GJF9_2749_MONOMER or MetaCyc_GJF9_2750_MONOMER

72. ATP:CDP phosphotransferase, EC 2.7.4.3, 2.7.4.6
   H(+) + CDP + ATP ⇌ CTP(3-) + ADP  (intracellular)
   Genes: Lm4b_01946

73. CTP phosphohydrolase, EC 3.1.3.2, 3.1.3.8, 3.1.4.16, 3.1.4.37, 3.6.1.15, 3.6.1.28, 3.6.1.3, 3.6.1.5, 3.6.1.6, 3.6.1.9, 3.6.3.44, 3.6.4.1, 3.6.4.12, 3.6.4.13, 3.6.4.2, 3.6.4.8, 3.6.4.9
   H2O + CTP(3-) ⇌ H(+) + CDP + phosphate  (intracellular)

74. ATP:CMP phosphotransferase, EC 2.7.4.14, 2.7.4.25, 2.7.4.3
   CDP + ADP ⇌ ATP + CMP  (intracellular)
   Genes: Lm4b_01956

75. CDP phosphohydrolase, EC 3.1.3.2, 3.1.3.31, 3.1.4.16, 3.1.4.37, 3.6.1.15, 3.6.1.5, 3.6.1.6, 3.6.1.9, 3.6.4.9
   H2O + CDP ⇌ H(+) + CMP + phosphate  (intracellular)

Subsystem: Pyrimidine metabolism